dTDP-L-rhamnose biosynthesis in Bacteroides caccae
Subsystem of Generated by homology with MetaCyc database (JunGeng/Microbiota-D3), a genome-scale metabolic model of Bacteroides caccae. It holds 4 reactions and 4 genes.

1. glucose-1-phosphate thymidylyltransferase;dTDP-glucose pyrophosphorylase, EC 2.7.7.24
   alpha-D-glucopyranose 1-phosphate + H+ + dTTP => dTDP-alpha-D-glucose + diphosphate  (system)
   Genes: WP_005679627.1

2. dTDP-glucose 4,6-dehydratase;dTDP-D-glucose 4,6-dehydratase;dTDP-glucose-4,6-dehydratase, EC 4.2.1.46
   dTDP-alpha-D-glucose => dTDP-4-dehydro-6-deoxy-alpha-D-glucopyranose + H2O  (system)
   Genes: WP_005679626.1

3. dTDP-4-dehydro-6-deoxy-alpha-D-glucose 3,5-epimerase;dTDP-4-dehydrorhamnose 3,5-epimerase;dTDP-4-keto-6-deoxyglucose 3,5-epimerase;dTDP-4-dehydro-6-deoxy-glucose-3,5-epimerase;dTDP-alpha-L-rhamnose synthase, EC 5.1.3.13
   dTDP-4-dehydro-6-deoxy-alpha-D-glucopyranose => dTDP-4-dehydro-beta-L-rhamnose  (system)
   Genes: WP_005675888.1

4. dTDP-4-dehydrorhamnose reductase;dTDP-alpha-L-rhamnose synthase, EC 1.1.1.133
   dTDP-beta-L-rhamnose + NADP+ <=> dTDP-4-dehydro-beta-L-rhamnose + NADPH + H+  (system)
   Genes: WP_005676082.1

Genes: WP_005679627.1, WP_005679626.1, WP_005676082.1, WP_005675888.1